Glycerolipid metabolism in Syntrophus aciditrophicus (strain SB)
Subsystem of Path2Models BMID000000140241, a genome-scale metabolic model of Syntrophus aciditrophicus (strain SB). It holds 8 reactions and 7 genes.
The model assigns no subsystems; reactions are grouped by the KEGG pathway of their KEGG reaction, so a group may be only a fragment of its pathway. Arrows are two-way because the pipeline did not curate directions.

1. D-Glyceraldehyde:NAD+ oxidoreductase (MNXR2740_i), EC 1.2.1.3
   H2O + D-glyceraldehyde + NAD(+) <=> 2 H(+) + NADH(2-) + D-glycerate  (intracellular)
   Genes: SYN_00265 or MetaCyc_GHXT_1446_MONOMER
   KEGG R01752

2. triacylglycerol acylhydrolase (MNXR32817_i), EC 3.1.1.3, 3.1.1.34, 3.1.1.79
   H2O + a triacylglycerol <=> H(+) + 1,2-diacyl-sn-glycerol + fatty acid anion  (intracellular)
   Genes: MetaCyc_GHXT_2137_MONOMER
   KEGG R01369, R02250

3. ATP:1,2-diacylglycerol 3-phosphotransferase (MNXR1417_i), EC 2.7.1.107
   H(+) + a 1,2-diacylglycerol-3-phosphate + ADP <=> ATP + 1,2-diacyl-sn-glycerol  (intracellular)
   Genes: SYN_02353 or MetaCyc_GHXT_504_MONOMER
   KEGG R02240

4. 1,2-diacyl-sn-glycerol 3-phosphate phosphohydrolase (MNXR4097_i), EC 3.1.3.4, 3.1.3.81
   1,2-diacyl-sn-glycerol + phosphate <=> a 1,2-diacylglycerol-3-phosphate + H2O  (intracellular)
   Genes: SYN_02353
   KEGG R02239

5. acyl-CoA:1-acyl-sn-glycerol-3-phosphate 2-O-acyltransferase (MNXR7806_i), EC 2.3.1.51
   a 1,2-diacylglycerol-3-phosphate + CoA <=> 1-acyl-sn-glycerol 3-phosphate + acyl-CoA  (intracellular)
   Genes: SYN_01275 or MetaCyc_GHXT_276_MONOMER
   KEGG R02241

6. acyl-CoA:sn-glycerol-3-phosphate 1-O-acyltransferase (MNXR6027_i), EC 2.3.1.15
   CoA + 1-acyl-sn-glycerol 3-phosphate <=> acyl-CoA + sn-glycerol 3-phosphate(2-)  (intracellular)
   KEGG R00851

7. ATP:glycerol 3-phosphotransferase (MNXR2771_i), EC 2.7.1.30
   H(+) + sn-glycerol 3-phosphate(2-) + ADP <=> ATP + alditol  (intracellular)
   KEGG R00847

8. 1-acylglycerol acylhydrolase (MNXR26352_i), EC 3.1.1.23, 3.1.1.79
   H2O + a monoacylglycerol <=> H(+) + fatty acid anion + alditol  (intracellular)
   KEGG R01351, R07293

Genes: SYN_01275, MetaCyc_GHXT_276_MONOMER, SYN_00265, MetaCyc_GHXT_1446_MONOMER, SYN_02353, MetaCyc_GHXT_504_MONOMER, MetaCyc_GHXT_2137_MONOMER